1-Acyl-sn-glycero-3-phosphoglycerol (N-C18:0) metabolism (SMP0692255)

Organism: Bacteroides graminisolvens
Category: Metabolite Pathway / Metabolic
Propagated by homology from SMP0653507

Description:
The metabolism of 1-Acyl-sn-glycero-3-phosphoethanolamine compounds represents a tightly coordinated sequence of biosynthetic and degradative processes that connect lipid metabolism with central carbon pathways such as glycolysis. The pathway typically begins with the formation of glycerol 3-phosphate, generated through the NADPH-dependent reduction of dihydroxyacetone phosphate (DHAP) by glycerol-3-phosphate dehydrogenase, linking the lipid pathway to glycolytic intermediates. This glycerol 3-phosphate then serves as a foundational scaffold for phospholipid biosynthesis. In the first acylation step, glycerol-3-phosphate acyltransferase transfers an acyl group from a corresponding acyl-CoA (such as lauroyl-, myristoyl-, or palmitoyl-CoA) to the sn-1 position, producing a lysophosphatidic acid (LysoPA) species. A second acyl chain, typically unsaturated, is added at the sn-2 position by 1-acylglycerol-3-phosphate O-acyltransferase, forming a fully acylated phosphatidic acid (PA). This PA is then activated by CDP-diglyceride synthetase using cytidine triphosphate (CTP) to yield CDP-diacylglycerol (CDP-DG), a key intermediate in the biosynthesis of phospholipids. Through the action of phosphatidylserine synthase, L-serine is incorporated to form phosphatidylserine (PS), which is subsequently decarboxylated by phosphatidylserine decarboxylase to produce phosphatidylethanolamine (PE). This PE can then undergo N-acylation of its ethanolamine headgroup, catalyzed by phospholipase A1, which transfers an additional acyl group (often saturated) from an acyl-CoA to form 1-Acyl-sn-glycero-3-phosphoethanolamine (N-acyl-PE). At this point, the N-acyl-PE molecule may function as a membrane-associated signaling or structural lipid. However, it can also be routed back into central metabolism. Glycerophosphoryl diester phosphodiesterase hydrolyzes the compound to yield 1-acyl-sn-glycerol 3-phosphate, ethanolamine, and a proton. The liberated ethanolamine is further catabolized by ethanolamine ammonia-lyase, which converts it into acetaldehyde and ammonia. Acetaldehyde is then oxidized by acetaldehyde dehydrogenase in the presence of NAD⁺ and Coenzyme A to form acetyl-CoA, a core metabolic intermediate that feeds directly into the TCA cycle or glycolysis via the acetyl-CoA.